Heme synthesis in Clostridium sp M62/1
Subsystem of AGORA 1.03 Clostridium sp M62/1, a genome-scale metabolic model of Clostridium sp M62/1. It holds 5 reactions and 3 genes.

1. Coproporphyrinogen Oxidase (O2 Required), EC 1.3.3.3
   Coproporphyrinogen III + 2 H+ + O2 → 2 CO2 + 2 H2O + Protoporphyrinogen IX  (cytosol)
   Genes: 411486.3.peg.2794

2. glutamate-1-semialdehyde aminotransferase, EC 5.4.3.8
   L-Glutamate 1-semialdehyde ⇌ 5-Amino-4-oxopentanoate  (cytosol)

3. Porphobilinogen Synthase, EC 4.2.1.24
   2 5-Amino-4-oxopentanoate → 2 H2O + H+ + Porphobilinogen  (cytosol)

4. Hydroxymethylbilane Synthase, EC 2.5.1.61, 4.3.1.8
   H2O + 4 Porphobilinogen → Hydroxymethylbilane + 4 Ammonium  (cytosol)
   Genes: 411486.3.peg.267

5. Uroporphyrinogen-Iii Synthase, EC 4.2.1.75
   Hydroxymethylbilane → H2O + Uroporphyrinogen III  (cytosol)
   Genes: 411486.3.peg.266